Biosynthesis of secondary metabolites - Camelina sativa (false flax) (part 2 of 6)
KEGG pathway csat01110
Organism: Camelina sativa (false flax) (Eukaryotes > Plants > Eudicots > Mustard family)
The steps and any description are KEGG's general ones. This genome's genes are matched to them by orthology.

[C5 isoprenoid biosynthesis, non-mevalonate pathway (module M00096, complete in this genome)]
Step 3: 2-C-Methyl-D-erythritol 4-phosphate <=> 4-(Cytidine 5'-diphospho)-2-C-methyl-D-erythritol. 2-C-Methyl-D-erythritol 4-phosphate + CTP <=> 4-(Cytidine 5'-diphospho)-2-C-methyl-D-erythritol + Diphosphate (R05633, EC 2.7.7.60). Catalysed by 2-C-methyl-D-erythritol 4-phosphate cytidylyltransferase: 104710168, 104779591, 104790032.
Step 4: 4-(Cytidine 5'-diphospho)-2-C-methyl-D-erythritol <=> 2-Phospho-4-(cytidine 5'-diphospho)-2-C-methyl-D-erythritol. 4-(Cytidine 5'-diphospho)-2-C-methyl-D-erythritol + ATP <=> 2-Phospho-4-(cytidine 5'-diphospho)-2-C-methyl-D-erythritol + ADP (R05634, EC 2.7.1.148). Catalysed by 4-diphosphocytidyl-2-C-methyl-D-erythritol kinase: 104752589, 104787046.
Step 5: 2-Phospho-4-(cytidine 5'-diphospho)-2-C-methyl-D-erythritol <=> 2-C-Methyl-D-erythritol 2,4-cyclodiphosphate. 2-Phospho-4-(cytidine 5'-diphospho)-2-C-methyl-D-erythritol <=> 2-C-Methyl-D-erythritol 2,4-cyclodiphosphate + CMP (R05637, EC 4.6.1.12). Catalysed by 2-C-methyl-D-erythritol 2,4-cyclodiphosphate synthase: 104704018, 104705227, 104714751, 104753063.
Step 6: 2-C-Methyl-D-erythritol 2,4-cyclodiphosphate <=> 1-Hydroxy-2-methyl-2-butenyl 4-diphosphate. 2-C-Methyl-D-erythritol 2,4-cyclodiphosphate + 2 Reduced ferredoxin <=> 1-Hydroxy-2-methyl-2-butenyl 4-diphosphate + H2O + 2 Oxidized ferredoxin (R08689, EC 1.17.7.1). Catalysed by (E)-4-hydroxy-3-methylbut-2-enyl-diphosphate synthase: 104726648, 104738059, 104762167. Alternatively: 1-Hydroxy-2-methyl-2-butenyl 4-diphosphate + H2O + Oxidized flavodoxin <=> 2-C-Methyl-D-erythritol 2,4-cyclodiphosphate + Reduced flavodoxin (R10859, EC 1.17.7.3). Catalysed by (E)-4-hydroxy-3-methylbut-2-enyl-diphosphate synthase: 104726648, 104738059, 104762167.
Step 7: 1-Hydroxy-2-methyl-2-butenyl 4-diphosphate <=> Isopentenyl diphosphate. 1-Hydroxy-2-methyl-2-butenyl 4-diphosphate + 2 Reduced ferredoxin + 2 H+ <=> Isopentenyl diphosphate + 2 Oxidized ferredoxin + H2O (R05884, EC 1.17.7.4). Catalysed by 4-hydroxy-3-methylbut-2-en-1-yl diphosphate reductase: 104716708, 104729791.
Step 8: Isopentenyl diphosphate <=> Dimethylallyl diphosphate (R01123, EC 5.3.3.2). Catalysed by isopentenyl-diphosphate Delta-isomerase: 104735671, 104744358, 104763896, 104769917, 104778620, 109124511.

[Histidine biosynthesis, PRPP => histidine (module M00026, complete in this genome)]
Step 1: 5-Phospho-alpha-D-ribose 1-diphosphate <=> 1-(5-Phospho-D-ribosyl)-ATP. 1-(5-Phospho-D-ribosyl)-ATP + Diphosphate <=> ATP + 5-Phospho-alpha-D-ribose 1-diphosphate (R01071, EC 2.4.2.17). Catalysed by ATP phosphoribosyltransferase: 104743202, 104750223, 104755182, 104768100, 104787484, 109124804.
Step 2: 1-(5-Phospho-D-ribosyl)-ATP <=> Phosphoribosyl-AMP. 1-(5-Phospho-D-ribosyl)-ATP + H2O <=> Phosphoribosyl-AMP + Diphosphate (R04035, EC 3.6.1.31). Catalysed by phosphoribosyl-AMP cyclohydrolase / phosphoribosyl-ATP pyrophosphohydrolase: 104741789, 104757554, 104777221.
Step 3: Phosphoribosyl-AMP <=> 5-(5-Phospho-D-ribosylaminoformimino)-1-(5-phosphoribosyl)-imidazole-4-carboxamide. Phosphoribosyl-AMP + H2O <=> 5-(5-Phospho-D-ribosylaminoformimino)-1-(5-phosphoribosyl)-imidazole-4-carboxamide (R04037, EC 3.5.4.19). Catalysed by phosphoribosyl-AMP cyclohydrolase / phosphoribosyl-ATP pyrophosphohydrolase: 104741789, 104757554, 104777221.
Step 4: 5-(5-Phospho-D-ribosylaminoformimino)-1-(5-phosphoribosyl)-imidazole-4-carboxamide <=> N-(5'-Phospho-D-1'-ribulosylformimino)-5-amino-1-(5''-phospho-D-ribosyl)-4-imidazolecarboxamide (R04640, EC 5.3.1.16). Catalysed by phosphoribosylformimino-5-aminoimidazole carboxamide ribotide isomerase: 104782038, 104788967, 104792394.
Step 5: N-(5'-Phospho-D-1'-ribulosylformimino)-5-amino-1-(5''-phospho-D-ribosyl)-4-imidazolecarboxamide <=> D-erythro-1-(Imidazol-4-yl)glycerol 3-phosphate. N-(5'-Phospho-D-1'-ribulosylformimino)-5-amino-1-(5''-phospho-D-ribosyl)-4-imidazolecarboxamide + L-Glutamine <=> D-erythro-1-(Imidazol-4-yl)glycerol 3-phosphate + 1-(5'-Phosphoribosyl)-5-amino-4-imidazolecarboxamide + L-Glutamate (R04558, EC 4.3.2.10). Catalysed by imidazole glycerol-phosphate synthase: 104717543, 104722242, 104730701.
Step 6: D-erythro-1-(Imidazol-4-yl)glycerol 3-phosphate <=> 3-(Imidazol-4-yl)-2-oxopropyl phosphate. D-erythro-1-(Imidazol-4-yl)glycerol 3-phosphate <=> 3-(Imidazol-4-yl)-2-oxopropyl phosphate + H2O (R03457, EC 4.2.1.19). Catalysed by imidazoleglycerol-phosphate dehydratase: 104718923, 104732140, 104746695, 104766141, 104787451.
Step 7: 3-(Imidazol-4-yl)-2-oxopropyl phosphate <=> L-Histidinol phosphate. L-Histidinol phosphate + 2-Oxoglutarate <=> 3-(Imidazol-4-yl)-2-oxopropyl phosphate + L-Glutamate (R03243, EC 2.6.1.9). Catalysed by histidinol-phosphate aminotransferase: 104701854, 104712768, 104751035.
Step 8: L-Histidinol phosphate <=> L-Histidinol. L-Histidinol phosphate + H2O <=> L-Histidinol + Orthophosphate (R03013, EC 3.1.3.15). Catalysed by inositol-phosphate phosphatase / L-galactose 1-phosphate phosphatase / histidinol-phosphatase: 104716190, 104720823, 104729217.
Step 9: L-Histidinol <=> L-Histidinal. Reaction R03012. No gene is listed for this step.
Step 10: L-Histidinal <=> L-Histidine. Reaction R01163. No gene is listed for this step.

[Ascorbate biosynthesis, plants, fructose-6P => ascorbate (module M00114, complete in this genome)]
Step 1: D-Fructose 6-phosphate <=> D-Mannose 6-phosphate. D-Mannose 6-phosphate <=> D-Fructose 6-phosphate (R00772, EC 5.3.1.8). Catalysed by mannose-6-phosphate isomerase: 104701306, 104744335, 104750503, 104763873, 104776610, 104787711.
Step 2: D-Mannose 6-phosphate <=> D-Mannose 1-phosphate (R01818, EC 5.4.2.8). Catalysed by phosphomannomutase: 104783155, 104784738, 104793551.
Step 3: D-Mannose 1-phosphate <=> GDP-mannose. GTP + D-Mannose 1-phosphate <=> Diphosphate + GDP-mannose (R00885, EC 2.7.7.13). Catalysed by mannose-1-phosphate guanylyltransferase: 104699147, 104702220, 104712197, 104713130, 104717137, 104721789, 104721792, 104747142, 104751360, 104766503, 104782435, 104785451, 104792809, 104793863.
Step 4: GDP-mannose <=> GDP-L-galactose (R00889, EC 5.1.3.18). Catalysed by GDP-D-mannose 3', 5'-epimerase: 104707129, 104736843, 104771306.
Step 5: GDP-L-galactose <=> beta-L-Galactose 1-phosphate. GDP-L-galactose + D-Mannose 1-phosphate <=> beta-L-Galactose 1-phosphate + GDP-mannose (R07678, EC 2.7.7.69). Catalysed by GDP-L-galactose phosphorylase: 104717545, 104722245, 104726045, 104730704, 104731426, 104761532.
Step 6: beta-L-Galactose 1-phosphate <=> L-Galactose. beta-L-Galactose 1-phosphate + H2O <=> L-Galactose + Orthophosphate (R07674, EC 3.1.3.93). Catalysed by inositol-phosphate phosphatase / L-galactose 1-phosphate phosphatase: 104744369, 104756767, 104763907, 104779537; inositol-phosphate phosphatase / L-galactose 1-phosphate phosphatase / histidinol-phosphatase: 104716190, 104720823, 104729217.
Step 7: L-Galactose <=> L-Galactono-1,4-lactone. L-Galactose + NAD+ <=> L-Galactono-1,4-lactone + NADH + H+ (R07675, EC 1.1.1.316). Catalysed by L-galactose dehydrogenase: 104716785, 104721448, 104729882.
Step 8: L-Galactono-1,4-lactone <=> Ascorbate. L-Galactono-1,4-lactone + 2 Ferricytochrome c <=> Ascorbate + 2 Ferrocytochrome c + 2 H+ (R00640, EC 1.3.2.3). Catalysed by L-galactono-1,4-lactone dehydrogenase: 104711271, 104780602, 104791004.

[Gibberellin A4/A1 biosynthesis, plants, GA12/GA53 => GA4/GA1 (module M00928, complete in this genome)]
Step 1: Gibberellin A12 <=> Gibberellin A15 open lactone. Gibberellin A12 + 2-Oxoglutarate + Oxygen <=> Gibberellin A15 open lactone + Succinate + CO2 (R06322, EC 1.14.11.12). Catalysed by gibberellin-44 dioxygenase: 104708382, 104720122, 104722428, 104725687, 104726698, 104729039, 104733310, 104737873, 104756983, 104759779, 104761183, 104762351, 104768924.
Step 2: Gibberellin A15 open lactone <=> Gibberellin A24. Gibberellin A15 open lactone + 2-Oxoglutarate + Oxygen <=> Gibberellin A24 + Succinate + CO2 + H2O (R06323, EC 1.14.11.12). Catalysed by gibberellin-44 dioxygenase: 104708382, 104720122, 104722428, 104725687, 104726698, 104729039, 104733310, 104737873, 104756983, 104759779, 104761183, 104762351, 104768924.
Step 3: Gibberellin A24 <=> Gibberellin A9. Gibberellin A24 <=> Gibberellin A9 + CO2 (R06326, EC 1.14.11.12). Catalysed by gibberellin-44 dioxygenase: 104708382, 104720122, 104722428, 104725687, 104726698, 104729039, 104733310, 104737873, 104756983, 104759779, 104761183, 104762351, 104768924.
Step 4: Gibberellin A9 <=> Gibberellin A4. Gibberellin A9 + 2-Oxoglutarate + Oxygen <=> Gibberellin A4 + Succinate + CO2 (R06336, EC 1.14.11.15). Catalysed by gibberellin 3beta-dioxygenase: 104714346, 104714348, 104718161, 104722885, 104731370, 104740245, 104752489, 104754057, 104755873, 104774302.
Step 5: New starting compound: Gibberellin A53 <=> Gibberellin A44 diacid. Gibberellin A53 + 2-Oxoglutarate + Oxygen <=> Gibberellin A44 diacid + Succinate + CO2 (R05097, EC 1.14.11.12). Catalysed by gibberellin-44 dioxygenase: 104708382, 104720122, 104722428, 104725687, 104726698, 104729039, 104733310, 104737873, 104756983, 104759779, 104761183, 104762351, 104768924.
Step 6: Gibberellin A44 diacid <=> Gibberellin A19. Gibberellin A44 diacid + 2-Oxoglutarate + Oxygen <=> Gibberellin A19 + Succinate + CO2 + H2O (R03806, EC 1.14.11.12). Catalysed by gibberellin-44 dioxygenase: 104708382, 104720122, 104722428, 104725687, 104726698, 104729039, 104733310, 104737873, 104756983, 104759779, 104761183, 104762351, 104768924.
Step 7: Gibberellin A19 <=> Gibberellin A20. Gibberellin A19 + 2 2-Oxoglutarate + 2 Oxygen <=> Gibberellin A20 + 3 CO2 + 2 Succinate + H2O (R03807, EC 1.14.11.12). Catalysed by gibberellin-44 dioxygenase: 104708382, 104720122, 104722428, 104725687, 104726698, 104729039, 104733310, 104737873, 104756983, 104759779, 104761183, 104762351, 104768924.
Step 8: Gibberellin A20 <=> Gibberellin A1. Gibberellin A20 + 2-Oxoglutarate + Oxygen <=> Gibberellin A1 + Succinate + CO2 (R03009, EC 1.14.11.15). Catalysed by gibberellin 3beta-dioxygenase: 104714346, 104714348, 104718161, 104722885, 104731370, 104740245, 104752489, 104754057, 104755873, 104774302.

[Lysine biosynthesis, DAP aminotransferase pathway, aspartate => lysine (module M00527, complete in this genome)]
Step 1: L-Aspartate <=> 4-Phospho-L-aspartate. ATP + L-Aspartate <=> ADP + 4-Phospho-L-aspartate (R00480, EC 2.7.2.4). Catalysed by aspartate kinase: 104705577, 104705673, 104719444, 104735327, 104735422, 104769544, 104769635, 104773490; bifunctional aspartokinase / homoserine dehydrogenase 1: 104720233, 104723066, 104731582, 104741728, 104759585, 104777157.
Step 2: 4-Phospho-L-aspartate <=> L-Aspartate 4-semialdehyde. L-Aspartate 4-semialdehyde + Orthophosphate + NADP+ <=> 4-Phospho-L-aspartate + NADPH + H+ (R02291, EC 1.2.1.11). Catalysed by aspartate-semialdehyde dehydrogenase: 104740167, 104755787, 104773609.
Step 3: L-Aspartate 4-semialdehyde <=> (2S,4S)-4-Hydroxy-2,3,4,5-tetrahydrodipicolinate. L-Aspartate 4-semialdehyde + Pyruvate <=> (2S,4S)-4-Hydroxy-2,3,4,5-tetrahydrodipicolinate + H2O (R10147, EC 4.3.3.7). Catalysed by 4-hydroxy-tetrahydrodipicolinate synthase: 104699458, 104699810, 104749243, 104783103, 104784791, 104788368, 104793502.
Step 4: (2S,4S)-4-Hydroxy-2,3,4,5-tetrahydrodipicolinate <=> 2,3,4,5-Tetrahydrodipicolinate. 2,3,4,5-Tetrahydrodipicolinate + NAD+ + H2O <=> (2S,4S)-4-Hydroxy-2,3,4,5-tetrahydrodipicolinate + NADH + H+ (R04198, EC 1.17.1.8). Catalysed by 4-hydroxy-tetrahydrodipicolinate reductase: 104699924, 104782944, 104784935, 104788245, 104793342. Alternatively: 2,3,4,5-Tetrahydrodipicolinate + NADP+ + H2O <=> (2S,4S)-4-Hydroxy-2,3,4,5-tetrahydrodipicolinate + NADPH + H+ (R04199, EC 1.17.1.8). Catalysed by 4-hydroxy-tetrahydrodipicolinate reductase: 104699924, 104782944, 104784935, 104788245, 104793342.
Step 5: 2,3,4,5-Tetrahydrodipicolinate <=> LL-2,6-Diaminoheptanedioate. LL-2,6-Diaminoheptanedioate + 2-Oxoglutarate <=> 2,3,4,5-Tetrahydrodipicolinate + L-Glutamate + H2O (R07613, EC 2.6.1.83). Catalysed by LL-diaminopimelate aminotransferase: 104716783, 104721447, 104729881, 104747291, 104747309, 104792920, 104793629.
Step 6: LL-2,6-Diaminoheptanedioate <=> meso-2,6-Diaminoheptanedioate (R02735, EC 5.1.1.7). Catalysed by diaminopimelate epimerase: 104791624.
Step 7: meso-2,6-Diaminoheptanedioate <=> L-Lysine. Reaction R00451. No gene is listed for this step.

[C5 isoprenoid biosynthesis, mevalonate pathway (module M00095, complete in this genome)]
Step 1: Acetyl-CoA <=> Acetoacetyl-CoA. 2 Acetyl-CoA <=> CoA + Acetoacetyl-CoA (R00238, EC 2.3.1.16, 2.3.1.9). Catalysed by acetyl-CoA C-acetyltransferase: 104725305, 104728486, 104760119, 104760804, 104772059, 109124542, 109124786; acetyl-CoA acyltransferase 1: 109125386.
Step 2: Acetoacetyl-CoA + Acetyl-CoA <=> (S)-3-Hydroxy-3-methylglutaryl-CoA. (S)-3-Hydroxy-3-methylglutaryl-CoA + CoA <=> Acetyl-CoA + H2O + Acetoacetyl-CoA (R01978, EC 2.3.3.10). Catalysed by hydroxymethylglutaryl-CoA synthase: 104707476, 104718134, 104737185.
Step 3: (S)-3-Hydroxy-3-methylglutaryl-CoA <=> (R)-Mevalonate. (R)-Mevalonate + CoA + 2 NADP+ <=> (S)-3-Hydroxy-3-methylglutaryl-CoA + 2 NADPH + 2 H+ (R02082, EC 1.1.1.34). Catalysed by hydroxymethylglutaryl-CoA reductase (NADPH): 104702412, 104713314, 104747554, 104751544, 104767040, 104791012.
Step 4: (R)-Mevalonate <=> (R)-5-Phosphomevalonate. ATP + (R)-Mevalonate <=> ADP + (R)-5-Phosphomevalonate (R02245, EC 2.7.1.36). Catalysed by mevalonate kinase: 104707052, 104736766, MK (104771212).
Step 5: (R)-5-Phosphomevalonate <=> (R)-5-Diphosphomevalonate. ATP + (R)-5-Phosphomevalonate <=> ADP + (R)-5-Diphosphomevalonate (R03245, EC 2.7.4.2). Catalysed by phosphomevalonate kinase: 104757559, 104777228, 109124405.
Step 6: (R)-5-Diphosphomevalonate <=> Isopentenyl diphosphate. ATP + (R)-5-Diphosphomevalonate <=> ADP + Orthophosphate + Isopentenyl diphosphate + CO2 (R01121, EC 4.1.1.33). Catalysed by diphosphomevalonate decarboxylase: 104712004, 104781291, 104782317, 104785607, 104791697.
Step 7: Isopentenyl diphosphate <=> Dimethylallyl diphosphate. Reaction R01123 (104735671, 104744358, 104763896, 104769917, 104778620, 109124511), as in step 8 of module M00096.

[Shikimate pathway, phosphoenolpyruvate + erythrose-4P => chorismate (module M00022, complete in this genome)]
Step 1: Phosphoenolpyruvate + D-Erythrose 4-phosphate <=> 2-Dehydro-3-deoxy-D-arabino-heptonate 7-phosphate. Reaction R01826. No gene is listed for this step.
Step 2: 2-Dehydro-3-deoxy-D-arabino-heptonate 7-phosphate <=> 3-Dehydroquinate. 2-Dehydro-3-deoxy-D-arabino-heptonate 7-phosphate <=> 3-Dehydroquinate + Orthophosphate (R03083, EC 4.2.3.4). Catalysed by 3-dehydroquinate synthase: 104727427, 104746196, 104762961.
Step 3: 3-Dehydroquinate <=> 3-Dehydroshikimate. 3-Dehydroquinate <=> 3-Dehydroshikimate + H2O (R03084, EC 4.2.1.10). Catalysed by 3-dehydroquinate dehydratase / shikimate dehydrogenase: 104722375, 104722464, 104744798, 104744799, 104764324, 104764325, 104780456.
Step 4: 3-Dehydroshikimate <=> Shikimate. Shikimate + NADP+ <=> 3-Dehydroshikimate + NADPH + H+ (R02413, EC 1.1.1.25). Catalysed by 3-dehydroquinate dehydratase / shikimate dehydrogenase: 104722375, 104722464, 104744798, 104744799, 104764324, 104764325, 104780456.
Step 5: Shikimate <=> Shikimate 3-phosphate. ATP + Shikimate <=> ADP + Shikimate 3-phosphate (R02412, EC 2.7.1.71). Catalysed by shikimate kinase: 104702737, 104713643, 104716236, 104720874, 104729268, 104751846.
Step 6: Shikimate 3-phosphate <=> 5-O-(1-Carboxyvinyl)-3-phosphoshikimate. Phosphoenolpyruvate + Shikimate 3-phosphate <=> Orthophosphate + 5-O-(1-Carboxyvinyl)-3-phosphoshikimate (R03460, EC 2.5.1.19). Catalysed by 3-phosphoshikimate 1-carboxyvinyltransferase: 104783088, 104784800, 104793490.
Step 7: 5-O-(1-Carboxyvinyl)-3-phosphoshikimate <=> Chorismate. 5-O-(1-Carboxyvinyl)-3-phosphoshikimate <=> Chorismate + Orthophosphate (R01714, EC 4.2.3.5). Catalysed by chorismate synthase: 104758183, 104777800.

[Tryptophan biosynthesis, chorismate => tryptophan (module M00023, complete in this genome)]
Step 1: Chorismate <=> Anthranilate. Chorismate + Ammonia <=> Anthranilate + Pyruvate + H2O (R00985, EC 4.1.3.27). Catalysed by anthranilate synthase component I: 104708542, 104768768, 104781476; anthranilate synthase component II: 104756988. Alternatively: Chorismate + L-Glutamine <=> Anthranilate + Pyruvate + L-Glutamate (R00986, EC 4.1.3.27). Catalysed by anthranilate synthase component I: 104708542, 104768768, 104781476; anthranilate synthase component II: 104756988.
Step 2: Anthranilate <=> N-(5-Phospho-D-ribosyl)anthranilate. N-(5-Phospho-D-ribosyl)anthranilate + Diphosphate <=> Anthranilate + 5-Phospho-alpha-D-ribose 1-diphosphate (R01073, EC 2.4.2.18). Catalysed by anthranilate phosphoribosyltransferase: 104706102, 104707101, 104735853, 104770125.
Step 3: N-(5-Phospho-D-ribosyl)anthranilate <=> 1-(2-Carboxyphenylamino)-1-deoxy-D-ribulose 5-phosphate (R03509, EC 5.3.1.24). Catalysed by phosphoribosylanthranilate isomerase: 104708553, 104734564, 104768755.
Step 4: 1-(2-Carboxyphenylamino)-1-deoxy-D-ribulose 5-phosphate <=> Indoleglycerol phosphate. 1-(2-Carboxyphenylamino)-1-deoxy-D-ribulose 5-phosphate <=> Indoleglycerol phosphate + CO2 + H2O (R03508, EC 4.1.1.48). Catalysed by indole-3-glycerol phosphate synthase: 104725307, 104747123, 104760805, 104766485, 104770872, 104790438.
Step 5: Indoleglycerol phosphate <=> L-Tryptophan. L-Serine + Indoleglycerol phosphate <=> L-Tryptophan + D-Glyceraldehyde 3-phosphate + H2O (R02722, EC 4.2.1.20). Catalysed by tryptophan synthase alpha chain: 104707832, 104712067, 104714301, 104737503, 104784066, 104791734; tryptophan synthase beta chain: 104717526, 104722221, 104726004, 104730680, 104731089, 104739802, 104755411, 104761498, 104778679; tryptophan synthase beta chain: 104719520, 104724212, 104732991.

[Glyoxylate cycle (module M00012, complete in this genome)]
Step 1: Acetyl-CoA + Oxaloacetate <=> Citrate. Citrate + CoA <=> Acetyl-CoA + H2O + Oxaloacetate (R00351, EC 2.3.3.1). Catalysed by citrate synthase: 104699903, 104712559, 104712560, 104749330, 104781787, 104781788, 104782790, 104782977, 104784901, 104785087, 104788278, 104789472, 104792160, 104793206, 104793375, 104793421.
Step 2: Citrate <=> cis-Aconitate. Citrate <=> cis-Aconitate + H2O (R01325, EC 4.2.1.3). Catalysed by aconitate hydratase: 104699062, 104716541, 104717535, 104721191, 104722232, 104723996, 104726026, 104729608, 104730693, 104732535, 104747200, 104761514, 104766560.
Step 3: cis-Aconitate <=> Isocitrate. Isocitrate <=> cis-Aconitate + H2O (R01900, EC 4.2.1.3). Catalysed by aconitate hydratase: 104699062, 104716541, 104717535, 104721191, 104722232, 104723996, 104726026, 104729608, 104730693, 104732535, 104747200, 104761514, 104766560.
Step 4: Isocitrate <=> Glyoxylate. Isocitrate <=> Succinate + Glyoxylate (R00479, EC 4.1.3.1). Catalysed by isocitrate/methylisocitrate lyase: 104746606, 104766074, 104786775.
Step 5: Acetyl-CoA + Glyoxylate <=> (S)-Malate. (S)-Malate + CoA <=> Acetyl-CoA + H2O + Glyoxylate (R00472, EC 2.3.3.9). Catalysed by malate synthase: 104708740, 104734409, 104768574.
Step 6: (S)-Malate <=> Oxaloacetate. (S)-Malate + NAD+ <=> Oxaloacetate + NADH + H+ (R00342, EC 1.1.1.37). Catalysed by malate dehydrogenase: 104725128, 104726217, 104733545, 104738960, 104754575, 104760619, 104761735, 104762202, 104772755; malate dehydrogenase: 104702815, 104708150, 104711216, 104713721, 104734963, 104742843, 104751916, 104758669, 104769156, 104778260, 104780551, 104790958.

[Threonine biosynthesis, aspartate => homoserine => threonine (module M00018, complete in this genome)]
Step 1: L-Aspartate <=> 4-Phospho-L-aspartate. Reaction R00480 (104705577, 104705673, 104719444, 104735327, 104735422, 104769544, 104769635, 104773490, 104720233, 104723066, 104731582, 104741728, 104759585, 104777157), as in step 1 of module M00527.
Step 2: 4-Phospho-L-aspartate <=> L-Aspartate 4-semialdehyde. Reaction R02291 (104740167, 104755787, 104773609), as in step 2 of module M00527.
Step 3: L-Aspartate 4-semialdehyde <=> L-Homoserine. L-Homoserine + NAD+ <=> L-Aspartate 4-semialdehyde + NADH + H+ (R01773, EC 1.1.1.3). Catalysed by homoserine dehydrogenase: 104770490; bifunctional aspartokinase / homoserine dehydrogenase 1: 104720233, 104723066, 104731582, 104741728, 104759585, 104777157. Alternatively: L-Homoserine + NADP+ <=> L-Aspartate 4-semialdehyde + NADPH + H+ (R01775, EC 1.1.1.3). Catalysed by homoserine dehydrogenase: 104770490; bifunctional aspartokinase / homoserine dehydrogenase 1: 104720233, 104723066, 104731582, 104741728, 104759585, 104777157.
Step 4: L-Homoserine <=> O-Phospho-L-homoserine. ATP + L-Homoserine <=> ADP + O-Phospho-L-homoserine (R01771, EC 2.7.1.39). Catalysed by homoserine kinase: 104716599, 104721250, 104729674, 104747537, 104767031, 104791216.
Step 5: O-Phospho-L-homoserine <=> L-Threonine. O-Phospho-L-homoserine + H2O <=> L-Threonine + Orthophosphate (R01466, EC 4.2.3.1). Catalysed by threonine synthase: 104701964, 104712889, 104717215, 104721878, 104730339, 104751129.

[Heme biosynthesis, plants and bacteria, glutamate => heme (module M00121, complete in this genome)]
Step 1: L-Glutamate <=> L-Glutamyl-tRNA(Glu). tRNA(Glu) + L-Glutamate + ATP <=> L-Glutamyl-tRNA(Glu) + Diphosphate + AMP (R05578, EC 6.1.1.17). Catalysed by glutamyl-tRNA synthetase: 104709435, 104727035, 104736682, 104742081, 104762555, 104771137, 109124632.
Step 2: L-Glutamyl-tRNA(Glu) <=> (S)-4-Amino-5-oxopentanoate. L-Glutamyl-tRNA(Glu) + NADPH + H+ <=> (S)-4-Amino-5-oxopentanoate + tRNA(Glu) + NADP+ (R04109, EC 1.2.1.70). Catalysed by glutamyl-tRNA reductase: 104700849, 104704322, 104743206, 104750205, 104755205, 104768249, 104778649, 104787264, 104789121.
Step 3: (S)-4-Amino-5-oxopentanoate <=> 5-Aminolevulinate. 5-Aminolevulinate <=> (S)-4-Amino-5-oxopentanoate (R02272, EC 5.4.3.8). Catalysed by glutamate-1-semialdehyde 2,1-aminomutase: 104711370, 104726973, 104741497, 104747097, 104762496, 104780689, 104791090.
Step 4: 5-Aminolevulinate <=> Porphobilinogen. 2 5-Aminolevulinate <=> Porphobilinogen + 2 H2O (R00036, EC 4.2.1.24). Catalysed by porphobilinogen synthase: 104701613, 104743873, 104750822, 104759782, 104777565, 104788048.
Step 5: Porphobilinogen <=> Hydroxymethylbilane. Reaction R00084. No gene is listed for this step.
Step 6: Hydroxymethylbilane <=> Uroporphyrinogen III. Hydroxymethylbilane <=> Uroporphyrinogen III + H2O (R03165, EC 4.2.1.75). Catalysed by uroporphyrinogen-III synthase: 104703185, 104709839, 104714119.
Step 7: Uroporphyrinogen III <=> Coproporphyrinogen III. Uroporphyrinogen III <=> Coproporphyrinogen III + 4 CO2 (R03197, EC 4.1.1.37). Catalysed by uroporphyrinogen decarboxylase: 104779652, 104785353.
Step 8: Coproporphyrinogen III <=> Protoporphyrinogen IX. Reaction R03220 or R06895. No gene is listed for this step.
Step 9: Protoporphyrinogen IX => Protoporphyrin. Reaction R03222 or R09489 or R12605. No gene is listed for this step.
Step 10: Protoporphyrin <=> Heme. Reaction R00310. No gene is listed for this step.

[Flavanone biosynthesis, phenylalanine => naringenin (module M00137, complete in this genome)]
Step 1: L-Phenylalanine <=> trans-Cinnamate. Reaction R00697 (104745212, 104761517, 104781181, 104792487), as in step 1 of module M00039.
Step 2: trans-Cinnamate <=> 4-Coumarate. Reaction R02253 (104700439, 104749839, 104786614), as in step 2 of module M00039.
Step 3: 4-Coumarate <=> p-Coumaroyl-CoA. Reaction R01616 (104700911, 104703904, 104707689, 104714635, 104716015, 104723160, 104731674, 104737380, 104741118, 104742683, 104744060, 104746547, 104746553, 104750307, 104752954, 104758483, 104762477, 104766013, 104766017, 104778081, 104786287, 104786311, 104787492), as in step 4 of module M00039.
Step 4: p-Coumaroyl-CoA <=> Naringenin chalcone. p-Coumaroyl-CoA + 3 Malonyl-CoA <=> Naringenin chalcone + 4 CoA + 3 CO2 (R01613, EC 2.3.1.74). Catalysed by chalcone synthase: 104705657, 104735408, 104769619.
Step 5: Naringenin chalcone <=> Naringenin. Naringenin <=> Naringenin chalcone (R02446, EC 5.5.1.6). Catalysed by chalcone isomerase: 104712134.

[Abscisic acid biosynthesis, plants, 9'-cis-neoxanthin/9-cis-violaxanthin => abscisic acid (module M00372, complete in this genome)]
Step 1: 9'-cis-Neoxanthin <=> Xanthoxin. 9'-cis-Neoxanthin + Oxygen <=> Xanthoxin + C25-Allenic-apo-aldehyde (R06952, EC 1.13.11.51). Catalysed by 9-cis-epoxycarotenoid dioxygenase: 104702627, 104713522, 104718398, 104718488, 104723131, 104723233, 104731647, 104741600, 104745720, 104746918, 104751736, 104757352, 104765261, 104766316, 104777036, 104779242, 104792977.
Step 2: New starting compound: 9-cis-Violaxanthin <=> Xanthoxin. 9-cis-Violaxanthin + Oxygen <=> Xanthoxin + C25-Epoxy-apo-aldehyde (R06953, EC 1.13.11.51). Catalysed by 9-cis-epoxycarotenoid dioxygenase: 104702627, 104713522, 104718398, 104718488, 104723131, 104723233, 104731647, 104741600, 104745720, 104746918, 104751736, 104757352, 104765261, 104766316, 104777036, 104779242, 104792977.
Step 3: Xanthoxin <=> Abscisic aldehyde. Xanthoxin + NAD+ <=> Abscisic aldehyde + NADH + H+ (R06954, EC 1.1.1.288). Catalysed by xanthoxin dehydrogenase: 104758555, 104778156.
Step 4: Abscisic aldehyde <=> Abscisate. Abscisic aldehyde + H2O + Oxygen <=> Abscisate + Hydrogen peroxide (R06957, EC 1.2.3.14). Catalysed by abscisic-aldehyde oxidase: 104703540, 104752615, 104787012.

[Leucine biosynthesis, 2-oxoisovalerate => 2-oxoisocaproate (module M00432, complete in this genome)]
Step 1: 3-Methyl-2-oxobutanoic acid + Acetyl-CoA <=> alpha-Isopropylmalate. alpha-Isopropylmalate + CoA <=> Acetyl-CoA + 3-Methyl-2-oxobutanoic acid + H2O (R01213, EC 2.3.3.13). Catalysed by 2-isopropylmalate synthase: 104702109, 104713032, 104740546, 104751274, 104756189, 104775966.
Step 2: alpha-Isopropylmalate <=> (2R,3S)-3-Isopropylmalate. alpha-Isopropylmalate <=> 2-Isopropylmaleate + H2O (R03968, EC 4.2.1.33). Catalysed by 3-isopropylmalate/(R)-2-methylmalate dehydratase large subunit: 104719113, 104723857, 104732372; 3-isopropylmalate/(R)-2-methylmalate dehydratase small subunit: 104781804, 104782824, 104785047, 104788134, 104793240; 3-isopropylmalate/methylthioalkylmalate dehydratase small subunit: 104781808, 104782825, 104785046, 104788127, 104792177, 104793241. Then: (2R,3S)-3-Isopropylmalate <=> 2-Isopropylmaleate + H2O (R04001, EC 4.2.1.33). Catalysed by 3-isopropylmalate/(R)-2-methylmalate dehydratase large subunit: 104719113, 104723857, 104732372; 3-isopropylmalate/(R)-2-methylmalate dehydratase small subunit: 104781804, 104782824, 104785047, 104788134, 104793240; 3-isopropylmalate/methylthioalkylmalate dehydratase small subunit: 104781808, 104782825, 104785046, 104788127, 104792177, 104793241.
Step 3: (2R,3S)-3-Isopropylmalate => 4-Methyl-2-oxopentanoate. (2R,3S)-3-Isopropylmalate + NAD+ <=> (2S)-2-Isopropyl-3-oxosuccinate + NADH + H+ (R04426, EC 1.1.1.85). Catalysed by 3-isopropylmalate dehydrogenase: 104703063, 104708352, 104713996, 104734767, 104752167; 3-isopropylmalate/methylthioalkylmalate dehydrogenase: 104735438, 104769651. Then: 4-Methyl-2-oxopentanoate + CO2 <=> (2S)-2-Isopropyl-3-oxosuccinate (R01652). Non-enzymatic.

[Lutein biosynthesis, plants, lycopene => lutein (module M01040, complete in this genome)]
Step 1: Lycopene <=> delta-Carotene (R06963, EC 5.5.1.18). Catalysed by lycopene epsilon-cyclase: 104733913, 104761775, 109124564.
Step 2: delta-Carotene <=> alpha-Carotene (R06962, EC 5.5.1.19). Catalysed by lycopene beta-cyclase: 104745202, 104760303, LYC (104764729).
Step 3: alpha-Carotene <=> Zeinoxanthin. alpha-Carotene + 2 Reduced ferredoxin + H+ + Oxygen <=> Zeinoxanthin + 2 Oxidized ferredoxin + H2O (R07530, EC 1.14.15.24, 1.14.-.-). Catalysed by beta-carotene 3-hydroxylase: 104717685, 104722390, 104725769, 104727661, 104730850, 104761269; beta-ring hydroxylase: 104757544, 104777209, 109124772.
Step 4: Zeinoxanthin <=> Lutein. Zeinoxanthin + [Reduced NADPH---hemoprotein reductase] + Oxygen <=> Lutein + [Oxidized NADPH---hemoprotein reductase] + H2O (R07531, EC 1.14.14.158). Catalysed by carotenoid epsilon hydroxylase: 104711869, 104781166, 104791575.

[Xanthophyll cycle (module M01046, complete in this genome)]
Step 1: Violaxanthin <=> Antheraxanthin. Violaxanthin + Ascorbate <=> Antheraxanthin + Dehydroascorbate + H2O (R07178, EC 1.23.5.1). Catalysed by violaxanthin de-epoxidase: 104739447, 104743187, 104755037, 104766742, 104778627.
Step 2: Antheraxanthin <=> Zeaxanthin. Antheraxanthin + Ascorbate <=> Zeaxanthin + Dehydroascorbate + H2O (R07179, EC 1.23.5.1). Catalysed by violaxanthin de-epoxidase: 104739447, 104743187, 104755037, 104766742, 104778627.
Step 3: Zeaxanthin <=> Antheraxanthin. Zeaxanthin + 2 Reduced ferredoxin + 2 H+ + Oxygen <=> Antheraxanthin + 2 Oxidized ferredoxin + H2O (R06946, EC 1.14.15.21). Catalysed by zeaxanthin epoxidase: 104727329, 104762863.
Step 4: Antheraxanthin <=> Violaxanthin. Antheraxanthin + 2 Reduced ferredoxin + 2 H+ + Oxygen <=> Violaxanthin + 2 Oxidized ferredoxin + H2O (R06947, EC 1.14.15.21). Catalysed by zeaxanthin epoxidase: 104727329, 104762863.

[Zeaxanthin biosynthesis, lycopene => beta-carotene => zeaxanthin (module M01045, complete in this genome)]
Step 1: Lycopene <=> gamma-Carotene (R05341, EC 5.5.1.19). Catalysed by lycopene beta-cyclase: 104745202, 104760303, LYC.
Step 2: gamma-Carotene <=> beta-Carotene (R03824, EC 5.5.1.19). Catalysed by lycopene beta-cyclase: 104745202, 104760303, LYC.
Step 3: beta-Carotene <=> beta-Cryptoxanthin. beta-Carotene + 2 Reduced ferredoxin + H+ + Oxygen <=> beta-Cryptoxanthin + 2 Oxidized ferredoxin + H2O (R07558, EC 1.14.15.24, 1.14.-.-). Catalysed by beta-carotene 3-hydroxylase: 104717685, 104722390, 104725769, 104727661, 104730850, 104761269; beta-ring hydroxylase: 104757544, 104777209, 109124772.
Step 4: beta-Cryptoxanthin <=> Zeaxanthin. beta-Cryptoxanthin + 2 Reduced ferredoxin + H+ + Oxygen <=> Zeaxanthin + 2 Oxidized ferredoxin + H2O (R07559, EC 1.14.15.24, 1.14.-.-). Catalysed by beta-carotene 3-hydroxylase: 104717685, 104722390, 104725769, 104727661, 104730850, 104761269; beta-ring hydroxylase: 104757544, 104777209, 109124772.

[Ethylene biosynthesis, methionine => ethylene (module M00368, complete in this genome)]
Step 1: L-Methionine <=> S-Adenosyl-L-methionine. Orthophosphate + Diphosphate + S-Adenosyl-L-methionine <=> ATP + L-Methionine + H2O (R00177, EC 2.5.1.6). Catalysed by S-adenosylmethionine synthetase: 104707924, 104713423, 104737604, 104738733, 104746085, 104765582, 104782106, 104782200, 104783296, 104784593, 104785835, 104792468, 104793691.
Step 2: S-Adenosyl-L-methionine <=> 1-Aminocyclopropane-1-carboxylate. S-Adenosyl-L-methionine <=> 1-Aminocyclopropane-1-carboxylate + 5'-Methylthioadenosine (R00179, EC 4.4.1.14). Catalysed by 1-aminocyclopropane-1-carboxylate synthase: 104707149, 104711491, 104716344, 104717627, 104722199, 104722336, 104727242, 104729387, 104730789, 104738269, 104744258, 104762767, 104780793, 104791197; 1-aminocyclopropane-1-carboxylate synthase 1/2/6: 104699746, 104699855, 104707428, 104718982, 104737125, 104737126, 104738648, 104749193, 104754295, 104758959, 104788442.
Step 3: 1-Aminocyclopropane-1-carboxylate <=> Ethylene. 1-Aminocyclopropane-1-carboxylate + Ascorbate + Oxygen <=> Ethylene + Cyanide ion + Dehydroascorbate + CO2 + 2 H2O (R07214, EC 1.14.17.4). Catalysed by aminocyclopropanecarboxylate oxidase: 104702510, 104702691, 104703842, 104713401, 104714576, 104739032, 104751628, 104752897, 104754646, 104755464, 104762852, 104766879, 104770859, 104773072.

[C10-C20 isoprenoid biosynthesis, bacteria (module M00364, complete in this genome)]
Step 1: Dimethylallyl diphosphate + Isopentenyl diphosphate <=> Geranyl diphosphate. Dimethylallyl diphosphate + Isopentenyl diphosphate <=> Diphosphate + Geranyl diphosphate (R01658, EC 2.5.1.1). Catalysed by farnesyl diphosphate synthase: 104718629, 104731860, 104731861, 104731862, 104760182, 104771993; geranylgeranyl diphosphate synthase, type II: 104700661, 104702900, 104709286, 104713820, 104716124, 104716454, 104720758, 104721092, 104727466, 104729151, 104729497, 104742480, 104745726, 104746421, 104746423, 104747707, 104748359, 104748360, 104748858, 104752011, 104759871, 104765265, 104765894, 104765895, 104766282, 104767225, 104767512, 104767796, 104777866, 104779265, 104779283, 104785098, 104785116, 104785125, 104786983; geranyl diphosphate synthase: 104781856, 104792216, 109124523.
Step 2: Geranyl diphosphate + Isopentenyl diphosphate <=> trans,trans-Farnesyl diphosphate. Geranyl diphosphate + Isopentenyl diphosphate <=> Diphosphate + trans,trans-Farnesyl diphosphate (R02003, EC 2.5.1.10). Catalysed by farnesyl diphosphate synthase: 104718629, 104731860, 104731861, 104731862, 104760182, 104771993; geranylgeranyl diphosphate synthase, type II: 104700661, 104702900, 104709286, 104713820, 104716124, 104716454, 104720758, 104721092, 104727466, 104729151, 104729497, 104742480, 104745726, 104746421, 104746423, 104747707, 104748359, 104748360, 104748858, 104752011, 104759871, 104765265, 104765894, 104765895, 104766282, 104767225, 104767512, 104767796, 104777866, 104779265, 104779283, 104785098, 104785116, 104785125, 104786983.
Step 3: trans,trans-Farnesyl diphosphate + Isopentenyl diphosphate <=> Geranylgeranyl diphosphate. trans,trans-Farnesyl diphosphate + Isopentenyl diphosphate <=> Diphosphate + Geranylgeranyl diphosphate (R02061, EC 2.5.1.29). Catalysed by geranylgeranyl diphosphate synthase, type II: 104700661, 104702900, 104709286, 104713820, 104716124, 104716454, 104720758, 104721092, 104727466, 104729151, 104729497, 104742480, 104745726, 104746421, 104746423, 104747707, 104748359, 104748360, 104748858, 104752011, 104759871, 104765265, 104765894, 104765895, 104766282, 104767225, 104767512, 104767796, 104777866, 104779265, 104779283, 104785098, 104785116, 104785125, 104786983.

[Glucosinolate biosynthesis, tryptophan => glucobrassicin (module M00370, complete in this genome)]
Step 1: L-Tryptophan <=> Indole-3-acetaldehyde oxime. L-Tryptophan + 2 [Reduced NADPH---hemoprotein reductase] + 2 Oxygen <=> Indole-3-acetaldehyde oxime + 2 [Oxidized NADPH---hemoprotein reductase] + CO2 + 3 H2O (R08160, EC 1.14.14.156). Catalysed by tryptophan N-monooxygenase: 104716281, 104720922, 104729322, 104729349; tryptophan N-monooxygenase: 104702772, 104713678, CYP79B3 (104751874).
Step 2: Indole-3-acetaldehyde oxime => S-[(E)-N-Hydroxy(indol-3-yl)acetimidoyl]-L-glutathione. Reaction R11734. No gene is listed for this step.
Step 3: S-[(E)-N-Hydroxy(indol-3-yl)acetimidoyl]-L-glutathione => (E)-1-(L-Cysteinylglycine-S-yl)-N-hydroxy-2-(1H-indol-3-yl)ethane-1-imine. S-[(E)-N-Hydroxy(indol-3-yl)acetimidoyl]-L-glutathione + H2O <=> (E)-1-(L-Cysteinylglycine-S-yl)-N-hydroxy-2-(1H-indol-3-yl)ethane-1-imine + L-Glutamate (R11793, EC 3.4.19.16). Catalysed by glucosinolate gamma-glutamyl hydrolase: 104752025.
Step 4: (E)-1-(L-Cysteinylglycine-S-yl)-N-hydroxy-2-(1H-indol-3-yl)ethane-1-imine => Indolylmethylthiohydroximate. Reaction R13766. No gene is listed for this step.
Step 5: Indolylmethylthiohydroximate <=> Indolylmethyl-desulfoglucosinolate. Indolylmethylthiohydroximate + UDP-glucose <=> Indolylmethyl-desulfoglucosinolate + UDP (R08164, EC 2.4.1.195). Catalysed by N-hydroxythioamide S-beta-glucosyltransferase: 104741102, 104756783, 104759733, 104776536.
Step 6: Indolylmethyl-desulfoglucosinolate <=> Glucobrassicin. Indolylmethyl-desulfoglucosinolate + 3'-Phosphoadenylyl sulfate <=> Glucobrassicin + Adenosine 3',5'-bisphosphate (R08167, EC 2.8.2.24). Catalysed by aromatic desulfoglucosinolate sulfotransferase: 104704865, 104713044.

[Tyrosine biosynthesis, chorismate => arogenate => tyrosine (module M00040, complete in this genome)]
Step 1: Chorismate <=> Prephenate (R01715, EC 5.4.99.5). Catalysed by chorismate mutase: 104701567, 104705354, 104710769, CM2 (104735100), 104750771, 104769299, 104780104, 104787996, 104790557.
Step 2: Prephenate <=> L-Arogenate. Oxaloacetate + L-Arogenate <=> L-Aspartate + Prephenate (R01731, EC 2.6.1.78). Catalysed by bifunctional aspartate aminotransferase and glutamate/aspartate-prephenate aminotransferase: 104713666, 104751865, 109124540.
Step 3: L-Arogenate <=> L-Tyrosine. L-Arogenate + NADP+ <=> L-Tyrosine + CO2 + NADPH + H+ (R00733, EC 1.3.1.78). Catalysed by arogenate dehydrogenase (NADP+), plant: 104719228, 104732493.

[Cysteine biosynthesis, serine => cysteine (module M00021, complete in this genome)]
Step 1: L-Serine <=> O-Acetyl-L-serine. L-Serine + Acetyl-CoA <=> O-Acetyl-L-serine + CoA (R00586, EC 2.3.1.30). Catalysed by serine O-acetyltransferase: 104716567, 104721215, 104726220, 104729641, 104733570, 104743035, 104745542, 104747585, 104758887, 104761740, 104765087, 104767066, 104770789, 104777445, 104778464, 104790684, 109125011.
